Pathway: Degradation of aromatic compounds - Oxynema aestuarii
KEGG pathway oxy01220
Organism: Oxynema aestuarii (Prokaryotes > Bacteria > Cyanobacteriota > Oxynema)
Genes are placed on KEGG's reference pathway by orthology. The organism may not use every step.
Class: Pathway map

[Reactions]
  Acetaldehyde => Acetyl-CoA. Acetaldehyde + CoA + NAD+ <=> Acetyl-CoA + NADH + H+ (R00228, EC 1.2.1.10). Catalysed by acetaldehyde dehydrogenase / alcohol dehydrogenase: adhE (HCG48_12035).
  Phenol => 4-Hydroxybenzoate. 4-Hydroxybenzoate <=> Phenol + CO2 (R01238, EC 4.1.1.61). Catalysed by flavin prenyltransferase: HCG48_06655.
  1-Hydroxymethylnaphthalene => 1-Naphthaldehyde. 1-Hydroxymethylnaphthalene + NAD+ <=> 1-Naphthaldehyde + NADH + H+ (R06917, EC 1.1.1.1). Catalysed by S-(hydroxymethyl)glutathione dehydrogenase / alcohol dehydrogenase: HCG48_14450; acetaldehyde dehydrogenase / alcohol dehydrogenase: adhE.
  (2-Naphthyl)methanol => 2-Naphthaldehyde. (2-Naphthyl)methanol + NAD+ <=> 2-Naphthaldehyde + NADH + H+ (R06927, EC 1.1.1.1). Catalysed by S-(hydroxymethyl)glutathione dehydrogenase / alcohol dehydrogenase: HCG48_14450; acetaldehyde dehydrogenase / alcohol dehydrogenase: adhE.
